Pathway: Glycerolipid metabolism - Leclercia sp. W6
KEGG pathway ley00561
Organism: Leclercia sp. W6 (Prokaryotes > Bacteria > Enterobacteria > Leclercia)
Derived from the reference map by orthology, which does not show that the pathway is active here.
Class: Metabolism > Lipid metabolism

[Reactions]
* sn-Glycerol 3-phosphate => 1-Acyl-sn-glycerol 3-phosphate. sn-Glycerol 3-phosphate + Acyl-CoA <=> 1-Acyl-sn-glycerol 3-phosphate + CoA (R00851, EC 2.3.1.15). Catalysed by glycerol-3-phosphate O-acyltransferase: DVA43_16330.
* 1-Acyl-sn-glycerol 3-phosphate => Phosphatidate. Phosphatidate + CoA <=> 1-Acyl-sn-glycerol 3-phosphate + Acyl-CoA (R02241, EC 2.3.1.51). Catalysed by 1-acyl-sn-glycerol-3-phosphate acyltransferase: DVA43_22115.
* Glycerol => sn-Glycerol 3-phosphate. ATP + Glycerol <=> ADP + sn-Glycerol 3-phosphate (R00847, EC 2.7.1.30). Catalysed by glycerol kinase: DVA43_12150, glpK (DVA43_18500).
* Acyl phosphate + sn-Glycerol 3-phosphate => 1-Acyl-sn-glycerol 3-phosphate. Acyl phosphate + sn-Glycerol 3-phosphate <=> 1-Acyl-sn-glycerol 3-phosphate + Orthophosphate (R12241, EC 2.3.1.275). Catalysed by acyl phosphate:glycerol-3-phosphate acyltransferase: plsY (DVA43_21955).
* 1,2-Diacyl-sn-glycerol => Phosphatidate. ATP + 1,2-Diacyl-sn-glycerol <=> ADP + Phosphatidate (R02240, EC 2.7.1.107). Catalysed by diacylglycerol kinase (ATP): DVA43_16325.
* Digalactosyl-diacylglycerol => 1,2-Diacyl-3-beta-D-galactosyl-sn-glycerol. Digalactosyl-diacylglycerol + H2O <=> 1,2-Diacyl-3-beta-D-galactosyl-sn-glycerol + D-Galactose (R04470, EC 3.2.1.22). Catalysed by alpha-galactosidase: DVA43_18355.
* Glycerol <=> Glycerone. Glycerol + NAD+ <=> Glycerone + NADH + H+ (R01034, EC 1.1.1.6). Catalysed by glycerol dehydrogenase: DVA43_18585.
* Glycerone => Glycerone phosphate. ATP + Glycerone <=> ADP + Glycerone phosphate (R01011, EC 2.7.1.29). Catalysed by glycerone kinase: DVA43_20595.
* D-Glyceraldehyde <=> D-Glycerate. D-Glyceraldehyde + NAD+ + H2O <=> D-Glycerate + NADH + H+ (R01752, EC 1.2.1.3). Catalysed by aldehyde dehydrogenase (NAD+): DVA43_15005.
* D-Glycerate => 2-Phospho-D-glycerate. D-Glycerate + ATP <=> 2-Phospho-D-glycerate + ADP (R08572, EC 2.7.1.165). Catalysed by glycerate 2-kinase: garK (DVA43_20995), DVA43_23180; glycerate 2-kinase: DVA43_06060.
* Acyl-[acyl-carrier protein] => Acyl phosphate. Acyl-[acyl-carrier protein] + Orthophosphate <=> Acyl phosphate + Acyl-carrier protein (R12240, EC 2.3.1.274). Catalysed by phosphate acyltransferase: DVA43_09095.
